Organism: Homo sapiens
Category: Metabolite Pathway / Metabolic

Description
A triglyceride (TG, triacylglycerol, TAG, or triacylglyceride) is an ester derived from glycerol and three fatty acids. Triglycerides are the main constituents of body fat in humans and other animals, as well as vegetable fat. They are also present in the blood to enable the bidirectional transference of adipose fat and blood glucose from the liver, and are a major component of human skin oils. (Wikipedia) De novo biosynthesis of triglycerides is also known as the phosphatidic acid pathway, and it is mainly associated with the liver and adipose tissue. All membrane-localized enzymes are coloured dark green in the image. First, dihydroxyacetone phosphate (or glycerone phosphate) from glycolysis is used by the cytosolic enzyme glycerol-3-phosphate dehydrogenase [NAD(+)] to synthesize sn-glycerol 3-phosphate. Second, the mitochondrial outer membrane enzyme glycerol-3-phosphate acyltransferase esterifies an acyl-group to the sn-1 position of sn-glycerol 3-phosphate to form 1-acyl-sn-glycerol 3-phosphate (lysophosphatidic acid or LPA). The next three steps are localized to the endoplasmic reticulum membrane. The enzyme 1-acyl-sn-glycerol-3-phosphate acyltransferase converts LPA into phosphatidic acid (1,2-diacyl-sn-glycerol 3-phosphate) by esterifying an acyl-group to the sn-2 position of the glycerol backbone. Next, magnesium-dependent phosphatidate phosphatase catalyzes the conversion of phosphatidic acid into diacylglycerol. Last, the enzyme diacylglycerol O-acyltransferase synthesizes triacylglycerol from diacylglycerol and a fatty acyl-CoA.

Steps
1. NADH + Dihydroxyacetone phosphate + Hydrogen Ion => NAD + Glycerol 3-phosphate; enzyme: Glycerol-3-phosphate dehydrogenase [NAD(+)], cytoplasmic (GPD1)
2. Eicosanoyl-CoA + Glycerol 3-phosphate => Coenzyme A + LPA(20:0/0:0); enzyme: Glycerol-3-phosphate acyltransferase 1, mitochondrial (GPAM)
3. LPA(20:0/0:0) + Isohexadecanoyl-CoA => Coenzyme A + PA(20:0/i-16:0); enzyme: 1-acyl-sn-glycerol-3-phosphate acyltransferase alpha (AGPAT1)
4. PA(20:0/i-16:0) + Water => DG(20:0/i-16:0/0:0) + Phosphate; enzyme: Phosphatidate phosphatase LPIN1 (LPIN1)
5. Palmityl-CoA + DG(20:0/i-16:0/0:0) => Coenzyme A + TG(20:0/i-16:0/16:0); enzyme: Diacylglycerol O-acyltransferase 1 (DGAT1)

Linked pathways
Glycolysis via Dihydroxyacetone phosphate

Proteins
Glycerol-3-phosphate acyltransferase 1, mitochondrial (GPAM, Q9HCL2); Glycerol-3-phosphate dehydrogenase [NAD(+)], cytoplasmic (GPD1, P21695); 1-acyl-sn-glycerol-3-phosphate acyltransferase alpha (AGPAT1, Q99943); Diacylglycerol O-acyltransferase 1 (DGAT1, O75907); Phosphatidate phosphatase LPIN1 (LPIN1, Q14693)

Metabolites
Coenzyme A; DG(20:0/i-16:0/0:0); Dihydroxyacetone phosphate; Eicosanoyl-CoA; Glycerol 3-phosphate; Hydrogen Ion; Isohexadecanoyl-CoA; LPA(20:0/0:0); NAD; NADH; PA(20:0/i-16:0); Palmityl-CoA; Phosphate; TG(20:0/i-16:0/16:0); Water

References
PMID 18238778, PMID 21873652, PMID 16214399, PMID 8944226, PMID 24549054, PMID 7772607, PMID 14702039, PMID 17974005

Pathway: De Novo Triacylglycerol Biosynthesis TG(20:0/i-16:0/16:0) (SMP0034191, PW035093)